Ascorbate and aldarate metabolism in Staphylococcus aureus subsp. aureus N315
Subsystem of 158879.11 (emmamglass/PATHGENN), a genome-scale metabolic model of Staphylococcus aureus subsp. aureus N315. It holds 4 reactions and 12 genes.
The model file names no subsystems; reactions are grouped by the subsystem or pathway that their identifiers have in BiGG, VMH, KEGG or MetaCyc, so a group may be only a fragment of its pathway.
Identifiers like vpn:A21D_03954 are KEGG genes, often of other species, which seem to stand in for this genome's matching genes.

reaction | equation | compartment | EC | gene rule | PMID
rxn07486_c: rxn07486 | L-Ascorbate + Protein N-pros-phosphohistidine <=> L-Ascorbate 6-phosphate + Protein histidine | cytosol | 2.7.1.69 | vpn:A21D_03954 or sau:SA0318 or sau:SA0320 or pih:UB51_09680 or crn:CAR_c15250 or sut:SAT0131_00335 or bcir:C2I06_15950 | -
rxn07492_c: L-ascorbate 6-phosphate lactonase | H2O + L-Ascorbate 6-phosphate <=> 3-keto-L-gulonate-6-phosphate | cytosol | 3.1.1.- | mag:amb2285 | -
rxn32924_c: L-Gulono-1,4-lactone lactonohydrolase | L-Gulonolactone + H2O <=> Gulonate + H+ | cytosol | 3.1.1.17, 3.1.1.25 | lyg:C1N55_02070 | -
rxn02122_c: D-Glucuronolactone:NAD+ oxidoreductase | Glucurone + 2 H2O + NAD <=> D-Glucarate + NADH + 3 H+ | cytosol | 1.2.1.3 | sau:SA1736 or sau:SA0162 or sau:SA1924 | -